H_volcanii_curated (amyschmid/Haloferax-volcanii-model): Steroid biosynthesis
Organism: an organism or community that the file does not name
5 reactions and 3 genes.
The model file names no subsystems; reactions are grouped by the subsystem or pathway that their identifiers have in BiGG, VMH, KEGG or MetaCyc, so a group may be only a fragment of its pathway.

reaction | equation | compartment | EC | gene rule | PMID
rxn07312_c0: rxn07312 | S-Adenosyl-L-methionine + Cycloartenol <=> S-Adenosyl-homocysteine + H+ + 24-Methylenecycloartanol | cytosol_0 | 2.1.1.41 | fig|309800__SBML_DOT6SBML_DOT__peg.3858 | -
rxn03063_c0: S-Adenosyl-L-methionine:zymosterol C-methyltransferase | S-Adenosyl-L-methionine + Zymosterol <=> S-Adenosyl-homocysteine + H+ + Fecosterol | cytosol_0 | 2.1.1.41 | fig|309800__SBML_DOT6SBML_DOT__peg.3858 | -
rxn01066_c0: cholesterol ester acylhydrolase | H2O + Cholesterol ester <=> Carboxylic acid + H+ + Cholesterol | cytosol_0 | 3.1.1.13 | (fig|309800__SBML_DOT6SBML_DOT__peg.82) or (fig|309800__SBML_DOT6SBML_DOT__peg.29) | -
rxn02290_c0: (S)-2,3-Epoxysqualene mutase (cyclizing, lanosterol-forming) | Lanosterol => Squalene 2,3-oxide | cytosol_0 | 5.4.99.7 | unknown gene | -
rxn02063_c0: squalene NADPH oxygen oxidoreductase 2 3 epoxidizing | H2O + NADP + Squalene 2,3-oxide => NADPH + O2 + H+ + Supraene | cytosol_0 | 1.14.13.132, 1.14.99.7 | unknown gene | -

Genes: fig|309800__SBML_DOT6SBML_DOT__peg.3858, fig|309800__SBML_DOT6SBML_DOT__peg.82, fig|309800__SBML_DOT6SBML_DOT__peg.29